Drug metabolism - cytochrome P450 in Lactobacillus acidophilus
Subsystem of Lactobacillus acidophilus ATCC 4356 (Tjmoutinho/Lactobacillus), a genome-scale metabolic model of Lactobacillus acidophilus. It holds 3 reactions and 2 genes.
The model file names no subsystems; reactions are grouped by the subsystem or pathway that their identifiers have in BiGG, VMH, KEGG or MetaCyc, so a group may be only a fragment of its pathway.

1. 4-hydroxy-5-phenyltetrahydro-1,3-oxazin-2-one:NAD+ oxidoreductase, EC 1.1.1.1
   NAD + 4-Hydroxy-5-phenyltetrahydro-1,3-oxazin-2-one <-> NADH + H+ + 5-Phenyl-1,3-oxazinane-2,4-dione  (cytosol)
   Genes: 1579_._22_._peg_._1099 or 1579_._22_._peg_._464

2. alcophosphamide:NAD+ oxidoreductase, EC 1.1.1.1
   NADH + H+ + Aldophosphamide <-> NAD + Alcophosphamide  (cytosol)
   Genes: 1579_._22_._peg_._1099 or 1579_._22_._peg_._464

3. 2-phenyl-1,3-propanediol monocarbamate:NAD+ oxidoreductase, EC 1.1.1.1
   NAD + 2-Phenyl-1,3-propanediol monocarbamate <-> NADH + H+ + 3-Carbamoyl-2-phenylpropionaldehyde  (cytosol)
   Genes: 1579_._22_._peg_._1099 or 1579_._22_._peg_._464

Genes: 1579_._22_._peg_._1099, 1579_._22_._peg_._464